A KEGG organism pathway
Organism: Candidatus Mycobacterium methanotrophicum (Prokaryotes > Bacteria > Actinomycetota > Mycobacterium)
Derived from the reference map by orthology, which does not show that the pathway is active here.
Only part of this genome's gene assignments is listed here.

## Reaction sequence 1
1) Pyruvate => (S)-2-Acetolactate. (S)-2-Acetolactate + CO2 <=> 2 Pyruvate (R00226, EC 2.2.1.6). Catalysed by acetolactate synthase I/II/III large subunit: M5I08_05365, M5I08_05925, M5I08_21480, M5I08_23270; acetolactate synthase I/III small subunit: ilvN (M5I08_05370).
2) (S)-2-Acetolactate <=> 3-Hydroxy-3-methyl-2-oxobutanoic acid (R05071, EC 1.1.1.86). Catalysed by ketol-acid reductoisomerase: ilvC (M5I08_05375).
3) 3-Hydroxy-3-methyl-2-oxobutanoic acid => (R)-2,3-Dihydroxy-3-methylbutanoate. (R)-2,3-Dihydroxy-3-methylbutanoate + NADP+ <=> 3-Hydroxy-3-methyl-2-oxobutanoic acid + NADPH + H+ (R04440, EC 1.1.1.86). Catalysed by ketol-acid reductoisomerase: ilvC.
  Alternative to steps 2-3: (S)-2-Acetolactate => (R)-2,3-Dihydroxy-3-methylbutanoate. (R)-2,3-Dihydroxy-3-methylbutanoate + NADP+ <=> (S)-2-Acetolactate + NADPH + H+ (R04439, EC 1.1.1.86). Catalysed by ketol-acid reductoisomerase: ilvC.
4) (R)-2,3-Dihydroxy-3-methylbutanoate => 3-Methyl-2-oxobutanoic acid. (R)-2,3-Dihydroxy-3-methylbutanoate <=> 3-Methyl-2-oxobutanoic acid + H2O (R04441, EC 4.2.1.9). Catalysed by dihydroxy-acid dehydratase: ilvD (M5I08_23490).
5) 3-Methyl-2-oxobutanoic acid <=> L-Valine. L-Valine + 2-Oxoglutarate <=> 3-Methyl-2-oxobutanoic acid + L-Glutamate (R01214, EC 2.6.1.42). Catalysed by branched-chain amino acid aminotransferase: M5I08_14000.
6) New starting compound: 2-Oxobutanoate => (S)-2-Aceto-2-hydroxybutanoate. Pyruvate + 2-Oxobutanoate <=> (S)-2-Aceto-2-hydroxybutanoate + CO2 (R08648, EC 2.2.1.6). Catalysed by acetolactate synthase I/II/III large subunit: M5I08_05365, M5I08_05925, M5I08_21480, M5I08_23270; acetolactate synthase I/III small subunit: ilvN.
7) (S)-2-Aceto-2-hydroxybutanoate <=> (R)-3-Hydroxy-3-methyl-2-oxopentanoate (R05069, EC 1.1.1.86). Catalysed by ketol-acid reductoisomerase: ilvC.
8) (R)-3-Hydroxy-3-methyl-2-oxopentanoate => (R)-2,3-Dihydroxy-3-methylpentanoate. (R)-2,3-Dihydroxy-3-methylpentanoate + NADP+ <=> (R)-3-Hydroxy-3-methyl-2-oxopentanoate + NADPH + H+ (R05068, EC 1.1.1.86). Catalysed by ketol-acid reductoisomerase: ilvC.
9) (R)-2,3-Dihydroxy-3-methylpentanoate => (S)-3-Methyl-2-oxopentanoic acid. (R)-2,3-Dihydroxy-3-methylpentanoate <=> (S)-3-Methyl-2-oxopentanoic acid + H2O (R05070, EC 4.2.1.9). Catalysed by dihydroxy-acid dehydratase: ilvD.
10) (S)-3-Methyl-2-oxopentanoic acid <=> L-Isoleucine. L-Isoleucine + 2-Oxoglutarate <=> (S)-3-Methyl-2-oxopentanoic acid + L-Glutamate (R02199, EC 2.6.1.42). Catalysed by branched-chain amino acid aminotransferase: M5I08_14000.

## Reaction sequence 2 (genes listed for only part of it)
1) L-Aspartate => 4-Phospho-L-aspartate. Reaction R00480.
2) 4-Phospho-L-aspartate => L-Aspartate 4-semialdehyde. L-Aspartate 4-semialdehyde + Orthophosphate + NADP+ <=> 4-Phospho-L-aspartate + NADPH + H+ (R02291, EC 1.2.1.11). Catalysed by aspartate-semialdehyde dehydrogenase: M5I08_01135.
3) L-Aspartate 4-semialdehyde => (2S,4S)-4-Hydroxy-2,3,4,5-tetrahydrodipicolinate. L-Aspartate 4-semialdehyde + Pyruvate <=> (2S,4S)-4-Hydroxy-2,3,4,5-tetrahydrodipicolinate + H2O (R10147, EC 4.3.3.7). Catalysed by 4-hydroxy-tetrahydrodipicolinate synthase: M5I08_21095.
4) (2S,4S)-4-Hydroxy-2,3,4,5-tetrahydrodipicolinate => 2,3,4,5-Tetrahydrodipicolinate. 2,3,4,5-Tetrahydrodipicolinate + NAD+ + H2O <=> (2S,4S)-4-Hydroxy-2,3,4,5-tetrahydrodipicolinate + NADH + H+ (R04198, EC 1.17.1.8). Catalysed by 4-hydroxy-tetrahydrodipicolinate reductase: dapB (M5I08_18740). Alternatively: 2,3,4,5-Tetrahydrodipicolinate + NADP+ + H2O <=> (2S,4S)-4-Hydroxy-2,3,4,5-tetrahydrodipicolinate + NADPH + H+ (R04199, EC 1.17.1.8). Catalysed by 4-hydroxy-tetrahydrodipicolinate reductase: dapB.
5) 2,3,4,5-Tetrahydrodipicolinate => N-Succinyl-2-L-amino-6-oxoheptanedioate. Succinyl-CoA + 2,3,4,5-Tetrahydrodipicolinate + H2O <=> CoA + N-Succinyl-2-L-amino-6-oxoheptanedioate (R04365, EC 2.3.1.117). Catalysed by 2,3,4,5-tetrahydropyridine-2,6-dicarboxylate N-succinyltransferase: dapD (M5I08_15560).
6) N-Succinyl-2-L-amino-6-oxoheptanedioate => N-Succinyl-LL-2,6-diaminoheptanedioate. N-Succinyl-LL-2,6-diaminoheptanedioate + 2-Oxoglutarate <=> N-Succinyl-2-L-amino-6-oxoheptanedioate + L-Glutamate (R04475, EC 2.6.1.17). Catalysed by acetylornithine/N-succinyldiaminopimelate aminotransferase: M5I08_09990; N-succinyldiaminopimelate aminotransferase: M5I08_02070.
7) N-Succinyl-LL-2,6-diaminoheptanedioate => LL-2,6-Diaminoheptanedioate. N-Succinyl-LL-2,6-diaminoheptanedioate + H2O <=> Succinate + LL-2,6-Diaminoheptanedioate (R02734, EC 3.5.1.18). Catalysed by succinyl-diaminopimelate desuccinylase: dapE (M5I08_15555).
8) LL-2,6-Diaminoheptanedioate <=> meso-2,6-Diaminoheptanedioate (R02735, EC 5.1.1.7). Catalysed by diaminopimelate epimerase: dapF (M5I08_18470).
9) meso-2,6-Diaminoheptanedioate => L-Lysine. meso-2,6-Diaminoheptanedioate <=> L-Lysine + CO2 (R00451, EC 4.1.1.20). Catalysed by diaminopimelate decarboxylase: lysA (M5I08_14660).

## Reaction sequence 3 (genes listed for only part of it)
1) 5-Phospho-alpha-D-ribose 1-diphosphate => 1-(5-Phospho-D-ribosyl)-ATP. 1-(5-Phospho-D-ribosyl)-ATP + Diphosphate <=> ATP + 5-Phospho-alpha-D-ribose 1-diphosphate (R01071, EC 2.4.2.17). Catalysed by ATP phosphoribosyltransferase: hisG (M5I08_13170).
2) 1-(5-Phospho-D-ribosyl)-ATP => Phosphoribosyl-AMP. Reaction R04035.
3) Phosphoribosyl-AMP => 5-(5-Phospho-D-ribosylaminoformimino)-1-(5-phosphoribosyl)-imidazole-4-carboxamide. Phosphoribosyl-AMP + H2O <=> 5-(5-Phospho-D-ribosylaminoformimino)-1-(5-phosphoribosyl)-imidazole-4-carboxamide (R04037, EC 3.5.4.19). Catalysed by phosphoribosyl-AMP cyclohydrolase: hisI (M5I08_09620).
4) 5-(5-Phospho-D-ribosylaminoformimino)-1-(5-phosphoribosyl)-imidazole-4-carboxamide <=> N-(5'-Phospho-D-1'-ribulosylformimino)-5-amino-1-(5''-phospho-D-ribosyl)-4-imidazolecarboxamide (R04640, EC 5.3.1.16). Catalysed by phosphoribosyl isomerase A: priA (M5I08_09605).
5) N-(5'-Phospho-D-1'-ribulosylformimino)-5-amino-1-(5''-phospho-D-ribosyl)-4-imidazolecarboxamide => D-erythro-1-(Imidazol-4-yl)glycerol 3-phosphate. N-(5'-Phospho-D-1'-ribulosylformimino)-5-amino-1-(5''-phospho-D-ribosyl)-4-imidazolecarboxamide + L-Glutamine <=> D-erythro-1-(Imidazol-4-yl)glycerol 3-phosphate + 1-(5'-Phosphoribosyl)-5-amino-4-imidazolecarboxamide + L-Glutamate (R04558, EC 4.3.2.10). Catalysed by imidazole glycerol-phosphate synthase subunit HisF: hisF (M5I08_09615); imidazole glycerol-phosphate synthase subunit HisH: hisH (M5I08_09600).
6) D-erythro-1-(Imidazol-4-yl)glycerol 3-phosphate => 3-(Imidazol-4-yl)-2-oxopropyl phosphate. D-erythro-1-(Imidazol-4-yl)glycerol 3-phosphate <=> 3-(Imidazol-4-yl)-2-oxopropyl phosphate + H2O (R03457, EC 4.2.1.19). Catalysed by imidazoleglycerol-phosphate dehydratase: hisB (M5I08_09590).
7) 3-(Imidazol-4-yl)-2-oxopropyl phosphate => L-Histidinol phosphate. L-Histidinol phosphate + 2-Oxoglutarate <=> 3-(Imidazol-4-yl)-2-oxopropyl phosphate + L-Glutamate (R03243, EC 2.6.1.9). Catalysed by histidinol-phosphate aminotransferase: M5I08_00705, M5I08_09585, cobC (M5I08_10530).
8) L-Histidinol phosphate => L-Histidinol. L-Histidinol phosphate + H2O <=> L-Histidinol + Orthophosphate (R03013, EC 3.1.3.15). Catalysed by histidinol-phosphatase: hisN (M5I08_04470).
9) L-Histidinol => L-Histidinal. L-Histidinol + NAD+ <=> L-Histidinal + NADH + H+ (R03012, EC 1.1.1.23). Catalysed by histidinol dehydrogenase: hisD (M5I08_09580).
10) L-Histidinal => L-Histidine. L-Histidinal + H2O + NAD+ <=> L-Histidine + NADH + H+ (R01163, EC 1.1.1.23). Catalysed by histidinol dehydrogenase: hisD.

## Reaction sequence 4
1) L-Glutamate => N-Acetyl-L-glutamate. Acetyl-CoA + L-Glutamate <=> CoA + N-Acetyl-L-glutamate (R00259, EC 2.3.1.1). Catalysed by glutamate N-acetyltransferase / amino-acid N-acetyltransferase: argJ (M5I08_09980); N-acetylglutamate synthase: M5I08_06080.
2) N-Acetyl-L-glutamate => N-Acetyl-L-glutamate 5-phosphate. ATP + N-Acetyl-L-glutamate <=> ADP + N-Acetyl-L-glutamate 5-phosphate (R02649, EC 2.7.2.8). Catalysed by acetylglutamate kinase: argB (M5I08_09985).
3) N-Acetyl-L-glutamate 5-phosphate => N-Acetyl-L-glutamate 5-semialdehyde. N-Acetyl-L-glutamate 5-semialdehyde + Orthophosphate + NADP+ <=> N-Acetyl-L-glutamate 5-phosphate + NADPH + H+ (R03443, EC 1.2.1.38). Catalysed by N-acetyl-gamma-glutamyl-phosphate reductase: argC (M5I08_09975).
4) N-Acetyl-L-glutamate 5-semialdehyde => N-Acetylornithine. N-Acetylornithine + 2-Oxoglutarate <=> N-Acetyl-L-glutamate 5-semialdehyde + L-Glutamate (R02283, EC 2.6.1.11). Catalysed by acetylornithine/N-succinyldiaminopimelate aminotransferase: M5I08_09990.
5) N-Acetylornithine => L-Ornithine. N-Acetylornithine + L-Glutamate <=> L-Ornithine + N-Acetyl-L-glutamate (R02282, EC 2.3.1.35). Catalysed by glutamate N-acetyltransferase / amino-acid N-acetyltransferase: argJ.

## Reaction sequence 5
1) D-Ribulose 5-phosphate + Formaldehyde <=> D-arabino-Hex-3-ulose 6-phosphate (R05338, EC 4.1.2.43). Catalysed by 3-hexulose-6-phosphate synthase: hxlA (M5I08_09490).
2) D-arabino-Hex-3-ulose 6-phosphate <=> D-Fructose 6-phosphate (R05339, EC 5.3.1.27). Catalysed by 6-phospho-3-hexuloisomerase: hxlB (M5I08_09485).
3) D-Fructose 6-phosphate <=> D-Fructose 1,6-bisphosphate. ATP + D-Fructose 6-phosphate <=> ADP + D-Fructose 1,6-bisphosphate (R00756, EC 2.7.1.11). Catalysed by ATP-dependent phosphofructokinase / diphosphate-dependent phosphofructokinase: M5I08_05330.
4) D-Fructose 1,6-bisphosphate <=> D-Glyceraldehyde 3-phosphate. D-Fructose 1,6-bisphosphate <=> Glycerone phosphate + D-Glyceraldehyde 3-phosphate (R01068, EC 4.1.2.13). Catalysed by fructose-bisphosphate aldolase, class I: M5I08_10260; fructose-bisphosphate aldolase, class II: fbaA (M5I08_22510).

## Reaction sequence 6 (genes listed for only part of it)
1) Glycerone phosphate <=> D-Glyceraldehyde 3-phosphate. D-Glyceraldehyde 3-phosphate <=> Glycerone phosphate (R01015, EC 5.3.1.1). Catalysed by triosephosphate isomerase (TIM): tpiA (M5I08_12460).
2) D-Glyceraldehyde 3-phosphate <=> 3-Phospho-D-glyceroyl phosphate. D-Glyceraldehyde 3-phosphate + Orthophosphate + NAD+ <=> 3-Phospho-D-glyceroyl phosphate + NADH + H+ (R01061, EC 1.2.1.12). Catalysed by glyceraldehyde 3-phosphate dehydrogenase (phosphorylating): gap (M5I08_12450).
3) 3-Phospho-D-glyceroyl phosphate <=> 3-Phospho-D-glycerate. ATP + 3-Phospho-D-glycerate <=> ADP + 3-Phospho-D-glyceroyl phosphate (R01512, EC 2.7.2.3). Catalysed by phosphoglycerate kinase: M5I08_12455.
4) 3-Phospho-D-glycerate <=> 2-Phospho-D-glycerate. Reaction R01518.
5) 2-Phospho-D-glycerate <=> Phosphoenolpyruvate. 2-Phospho-D-glycerate <=> Phosphoenolpyruvate + H2O (R00658, EC 4.2.1.11). Catalysed by enolase 1/2/3: eno (M5I08_07980), eno (M5I08_12340), eno (M5I08_15670).
6) Phosphoenolpyruvate => Pyruvate. Reaction R00200.

## Reaction sequence 7
1) 3-Phospho-D-glycerate <=> 3-Phosphonooxypyruvate. 3-Phospho-D-glycerate + NAD+ <=> 3-Phosphonooxypyruvate + NADH + H+ (R01513, EC 1.1.1.95). Catalysed by D-3-phosphoglycerate dehydrogenase / 2-oxoglutarate reductase: serA (M5I08_05385).
2) 3-Phosphonooxypyruvate <=> O-Phospho-L-serine. O-Phospho-L-serine + 2-Oxoglutarate <=> 3-Phosphonooxypyruvate + L-Glutamate (R04173, EC 2.6.1.52). Catalysed by phosphoserine aminotransferase: serC (M5I08_02230).
3) O-Phospho-L-serine => L-Serine. O-Phospho-L-serine + H2O <=> L-Serine + Orthophosphate (R00582, EC 3.1.3.3). Catalysed by phosphoserine phosphatase: serB (M5I08_05075).

## Reaction sequence 8 (genes listed for only part of it)
1) D-Fructose 6-phosphate + D-Glyceraldehyde 3-phosphate <=> D-Erythrose 4-phosphate + D-Xylulose 5-phosphate. Reaction R01067.
2) D-Erythrose 4-phosphate + D-Fructose 6-phosphate <=> Sedoheptulose 7-phosphate + D-Glyceraldehyde 3-phosphate. Sedoheptulose 7-phosphate + D-Glyceraldehyde 3-phosphate <=> D-Erythrose 4-phosphate + D-Fructose 6-phosphate (R08575, EC 2.2.1.2). Catalysed by transaldolase: tal (M5I08_01765), tal (M5I08_12520).
3) Sedoheptulose 7-phosphate + D-Glyceraldehyde 3-phosphate <=> D-Ribose 5-phosphate + D-Xylulose 5-phosphate. Reaction R01641.
4) D-Xylulose 5-phosphate <=> D-Ribulose 5-phosphate. D-Ribulose 5-phosphate <=> D-Xylulose 5-phosphate (R01529, EC 5.1.3.1). Catalysed by ribulose-phosphate 3-epimerase: rpe (M5I08_12380), rpe (M5I08_19130).
5) D-Ribulose 5-phosphate <=> D-Ribose 5-phosphate. D-Ribose 5-phosphate <=> D-Ribulose 5-phosphate (R01056, EC 5.3.1.6). Catalysed by ribose 5-phosphate isomerase A: rpiA (M5I08_01745).

## Reaction sequence 9
1) L-Serine => O-Acetyl-L-serine. L-Serine + Acetyl-CoA <=> O-Acetyl-L-serine + CoA (R00586, EC 2.3.1.30). Catalysed by serine O-acetyltransferase: cysE (M5I08_11805).
2) O-Acetyl-L-serine + Hydrogen sulfide => L-Cysteine. O-Acetyl-L-serine + Hydrogen sulfide <=> L-Cysteine + Acetate (R00897, EC 2.5.1.47). Catalysed by cysteine synthase: cysK (M5I08_11810).

## Reaction sequence 10 (genes listed for only part of it)
1) Oxaloacetate + Acetyl-CoA => Citrate. Citrate + CoA <=> Acetyl-CoA + H2O + Oxaloacetate (R00351, EC 2.3.3.1). Catalysed by citrate synthase: M5I08_02260.
2) Citrate => Isocitrate. Reaction R01325 then R01900 or R01324.
3) Isocitrate => 2-Oxoglutarate. Isocitrate + NADP+ <=> Oxalosuccinate + NADPH + H+ (R01899, EC 1.1.1.42). Catalysed by isocitrate dehydrogenase: M5I08_08645. Then: Oxalosuccinate <=> 2-Oxoglutarate + CO2 (R00268, EC 1.1.1.42). Catalysed by isocitrate dehydrogenase: M5I08_08645. Alternatively: Isocitrate + NADP+ <=> 2-Oxoglutarate + CO2 + NADPH + H+ (R00267, EC 1.1.1.42). Catalysed by isocitrate dehydrogenase: M5I08_08645.

## Reaction sequence 11 (genes listed for only part of it)
1) L-Glutamate => L-Glutamyl 5-phosphate. ATP + L-Glutamate <=> ADP + L-Glutamyl 5-phosphate (R00239, EC 2.7.2.11). Catalysed by glutamate 5-kinase: proB (M5I08_11200).
2) L-Glutamyl 5-phosphate => L-Glutamate 5-semialdehyde. Reaction R03313.
3) L-Glutamate 5-semialdehyde => (S)-1-Pyrroline-5-carboxylate. L-Glutamate 5-semialdehyde <=> (S)-1-Pyrroline-5-carboxylate + H2O (R03314). Non-enzymatic.
4) (S)-1-Pyrroline-5-carboxylate => L-Proline. L-Proline + NADP+ <=> (S)-1-Pyrroline-5-carboxylate + NADPH + H+ (R01251, EC 1.5.1.2). Catalysed by pyrroline-5-carboxylate reductase: proC (M5I08_06520).

## Reaction sequence 12 (genes listed for only part of it)
1) Phosphoenolpyruvate + D-Erythrose 4-phosphate => 2-Dehydro-3-deoxy-D-arabino-heptonate 7-phosphate. Phosphoenolpyruvate + D-Erythrose 4-phosphate + H2O <=> 2-Dehydro-3-deoxy-D-arabino-heptonate 7-phosphate + Orthophosphate (R01826, EC 2.5.1.54). Catalysed by 3-deoxy-7-phosphoheptulonate synthase: M5I08_13835.
2) 2-Dehydro-3-deoxy-D-arabino-heptonate 7-phosphate => 3-Dehydroquinate. 2-Dehydro-3-deoxy-D-arabino-heptonate 7-phosphate <=> 3-Dehydroquinate + Orthophosphate (R03083, EC 4.2.3.4). Catalysed by 3-dehydroquinate synthase: aroB (M5I08_12110).
3) 3-Dehydroquinate => 3-Dehydroshikimate. 3-Dehydroquinate <=> 3-Dehydroshikimate + H2O (R03084, EC 4.2.1.10). Catalysed by 3-dehydroquinate dehydratase II: aroQ (M5I08_12115).
4) 3-Dehydroshikimate => Shikimate. Reaction R02413.
5) Shikimate => Shikimate 3-phosphate. Reaction R02412.
6) Shikimate 3-phosphate => 5-O-(1-Carboxyvinyl)-3-phosphoshikimate. Phosphoenolpyruvate + Shikimate 3-phosphate <=> Orthophosphate + 5-O-(1-Carboxyvinyl)-3-phosphoshikimate (R03460, EC 2.5.1.19). Catalysed by 3-phosphoshikimate 1-carboxyvinyltransferase: aroA (M5I08_09205).
7) 5-O-(1-Carboxyvinyl)-3-phosphoshikimate => Chorismate. 5-O-(1-Carboxyvinyl)-3-phosphoshikimate <=> Chorismate + Orthophosphate (R01714, EC 4.2.3.5). Catalysed by chorismate synthase: aroC (M5I08_12100).

## Reaction sequence 13 (genes listed for only part of it)
1) L-Aspartate => 4-Phospho-L-aspartate. Reaction R00480.
2) 4-Phospho-L-aspartate => L-Aspartate 4-semialdehyde. Reaction R02291 (M5I08_01135), as in step 2 of reaction sequence 2.
3) L-Aspartate 4-semialdehyde => L-Homoserine. Reaction R01773 or R01775.
4) L-Homoserine => O-Succinyl-L-homoserine. Reaction R01777.
5) O-Succinyl-L-homoserine => L-Cystathionine. Reaction R03260.
6) From the product of step 3: L-Homoserine => O-Phospho-L-homoserine. ATP + L-Homoserine <=> ADP + O-Phospho-L-homoserine (R01771, EC 2.7.1.39). Catalysed by homoserine kinase: thrB (M5I08_14645).
7) O-Phospho-L-homoserine => L-Cystathionine. Reaction R13363.
8) L-Cystathionine => L-Homocysteine. L-Cystathionine + H2O <=> L-Homocysteine + Ammonia + Pyruvate (R01286, EC 4.4.1.13). Catalysed by cysteine-S-conjugate beta-lyase: M5I08_14880.
9) L-Homocysteine => L-Methionine. 5-Methyltetrahydrofolate + L-Homocysteine <=> Tetrahydrofolate + L-Methionine (R00946, EC 2.1.1.13). Catalysed by 5-methyltetrahydrofolate--homocysteine methyltransferase: metH (M5I08_13155). Alternatively: 5-Methyltetrahydropteroyltri-L-glutamate + L-Homocysteine <=> Tetrahydropteroyltri-L-glutamate + L-Methionine (R04405, EC 2.1.1.14). Catalysed by 5-methyltetrahydropteroyltriglutamate--homocysteine methyltransferase: metE (M5I08_20240).

## Reaction sequence 14 (genes listed for only part of it)
1) Chorismate => Anthranilate. Reaction R00985 or R00986.
2) Anthranilate => N-(5-Phospho-D-ribosyl)anthranilate. N-(5-Phospho-D-ribosyl)anthranilate + Diphosphate <=> Anthranilate + 5-Phospho-alpha-D-ribose 1-diphosphate (R01073, EC 2.4.2.18). Catalysed by anthranilate phosphoribosyltransferase: trpD (M5I08_13910).
3) N-(5-Phospho-D-ribosyl)anthranilate <=> 1-(2-Carboxyphenylamino)-1-deoxy-D-ribulose 5-phosphate (R03509, EC 5.3.1.24). Catalysed by phosphoribosyl isomerase A: priA.
4) 1-(2-Carboxyphenylamino)-1-deoxy-D-ribulose 5-phosphate => Indoleglycerol phosphate. 1-(2-Carboxyphenylamino)-1-deoxy-D-ribulose 5-phosphate <=> Indoleglycerol phosphate + CO2 + H2O (R03508, EC 4.1.1.48). Catalysed by indole-3-glycerol phosphate synthase: trpC (M5I08_09675).
5) Indoleglycerol phosphate => L-Tryptophan. L-Serine + Indoleglycerol phosphate <=> L-Tryptophan + D-Glyceraldehyde 3-phosphate + H2O (R02722, EC 4.2.1.20). Catalysed by tryptophan synthase alpha chain: trpA (M5I08_09685); tryptophan synthase beta chain: trpB (M5I08_09680).

## Reaction sequence 15 (genes listed for only part of it)
1) Pyruvate => (R)-2-Methylmalate. Reaction R07399.
2) (R)-2-Methylmalate => 2-Methylmaleate. (R)-2-Methylmalate <=> 2-Methylmaleate + H2O (R03896, EC 4.2.1.35). Catalysed by 3-isopropylmalate/(R)-2-methylmalate dehydratase large subunit: leuC (M5I08_05430); 3-isopropylmalate/(R)-2-methylmalate dehydratase small subunit: leuD (M5I08_05435).
3) 2-Methylmaleate => D-erythro-3-Methylmalate. 2-Methylmaleate + H2O <=> D-erythro-3-Methylmalate (R03898, EC 4.2.1.35). Catalysed by 3-isopropylmalate/(R)-2-methylmalate dehydratase large subunit: leuC; 3-isopropylmalate/(R)-2-methylmalate dehydratase small subunit: leuD.
4) D-erythro-3-Methylmalate => 2-Oxobutanoate. 2-Oxobutanoate + CO2 + NADH + H+ <=> D-erythro-3-Methylmalate + NAD+ (R00994, EC 1.1.1.85). Catalysed by 3-isopropylmalate dehydrogenase: M5I08_05390.

## Reaction sequence 16 (genes listed for only part of it)
1) Carbamoyl phosphate + L-Ornithine => L-Citrulline. Carbamoyl phosphate + L-Ornithine <=> Orthophosphate + L-Citrulline (R01398, EC 2.1.3.3). Catalysed by ornithine carbamoyltransferase: argF (M5I08_09995).
2) L-Citrulline + L-Aspartate => N-(L-Arginino)succinate. Reaction R01954.
3) N-(L-Arginino)succinate => L-Arginine + Fumarate. N-(L-Arginino)succinate <=> Fumarate + L-Arginine (R01086, EC 4.3.2.1). Catalysed by argininosuccinate lyase: argH (M5I08_10010).

## Further reactions
  L-Threonine => 2-Oxobutanoate. L-Threonine <=> 2-Oxobutanoate + Ammonia (R00996, EC 4.3.1.19). Catalysed by threonine dehydratase: ilvA (M5I08_13015).
  L-Methionine => S-Adenosyl-L-methionine. Orthophosphate + Diphosphate + S-Adenosyl-L-methionine <=> ATP + L-Methionine + H2O (R00177, EC 2.5.1.6). Catalysed by S-adenosylmethionine synthetase: metK (M5I08_12225).
  O-Phospho-L-homoserine => L-Threonine. O-Phospho-L-homoserine + H2O <=> L-Threonine + Orthophosphate (R01466, EC 4.2.3.1). Catalysed by threonine synthase: thrC (M5I08_14650).
  Prephenate => Phenylpyruvate. Prephenate <=> Phenylpyruvate + H2O + CO2 (R01373, EC 4.2.1.51). Catalysed by prephenate dehydratase: pheA (M5I08_00410).
  Phenylpyruvate => L-Phenylalanine. L-Phenylalanine + 2-Oxoglutarate <=> Phenylpyruvate + L-Glutamate (R00694, EC 2.6.1.9). Catalysed by histidinol-phosphate aminotransferase: M5I08_00705, M5I08_09585, cobC.
  3-(4-Hydroxyphenyl)pyruvate => L-Tyrosine. L-Tyrosine + 2-Oxoglutarate <=> 3-(4-Hydroxyphenyl)pyruvate + L-Glutamate (R00734, EC 2.6.1.9). Catalysed by histidinol-phosphate aminotransferase: M5I08_00705, M5I08_09585, cobC.
  L-Arogenate => L-Phenylalanine. L-Arogenate <=> L-Phenylalanine + H2O + CO2 (R00691, EC 4.2.1.51). Catalysed by prephenate dehydratase: pheA.
  3-Methyl-2-oxobutanoic acid => alpha-Isopropylmalate. alpha-Isopropylmalate + CoA <=> Acetyl-CoA + 3-Methyl-2-oxobutanoic acid + H2O (R01213, EC 2.3.3.13). Catalysed by 2-isopropylmalate synthase: leuA (M5I08_01120).
  alpha-Isopropylmalate => (2R,3S)-3-Isopropylmalate. (2R,3S)-3-Isopropylmalate <=> alpha-Isopropylmalate (R10170, EC 4.2.1.33). Catalysed by 3-isopropylmalate/(R)-2-methylmalate dehydratase large subunit: leuC; 3-isopropylmalate/(R)-2-methylmalate dehydratase small subunit: leuD.
  (2R,3S)-3-Isopropylmalate => 4-Methyl-2-oxopentanoate. (2R,3S)-3-Isopropylmalate + NAD+ <=> 4-Methyl-2-oxopentanoate + CO2 + NADH + H+ (R10052, EC 1.1.1.85). Catalysed by 3-isopropylmalate dehydrogenase: M5I08_05390.
  L-Aspartate => L-Asparagine. ATP + L-Aspartate + L-Glutamine + H2O <=> AMP + Diphosphate + L-Asparagine + L-Glutamate (R00578, EC 6.3.5.4). Catalysed by asparagine synthase (glutamine-hydrolysing): M5I08_08055.
  L-Glutamate => L-Glutamine. ATP + L-Glutamate + Ammonia <=> ADP + Orthophosphate + L-Glutamine (R00253, EC 6.3.1.2). Catalysed by glutamine synthetase: M5I08_11935, M5I08_16400.
  L-Glutamine => L-Glutamate. 2 L-Glutamate + NADP+ <=> L-Glutamine + 2-Oxoglutarate + NADPH + H+ (R00114, EC 1.4.1.13). Catalysed by glutamate synthase (NADPH) large chain: gltB (M5I08_00300).
  L-Serine => Pyruvate. L-Serine <=> Pyruvate + Ammonia (R00220, EC 4.3.1.19). Catalysed by threonine dehydratase: ilvA.
  2-Oxoglutarate <=> L-Glutamate. L-Alanine + 2-Oxoglutarate <=> Pyruvate + L-Glutamate (R00258, EC 2.6.1.2). Catalysed by alanine-synthesizing transaminase: M5I08_22745.
  (S)-1-Pyrroline-5-carboxylate => L-Proline. L-Proline + NAD+ <=> (S)-1-Pyrroline-5-carboxylate + NADH + H+ (R01248, EC 1.5.1.2). Catalysed by pyrroline-5-carboxylate reductase: proC.
  O-Phospho-L-serine => L-Cysteine. O-Phospho-L-serine + Hydrogen sulfide <=> L-Cysteine + Orthophosphate (R07274, EC 2.5.1.47). Catalysed by cysteine synthase: cysK.
  L-Histidinol => L-Histidine. L-Histidinol + 2 NAD+ + H2O <=> L-Histidine + 2 NADH + 2 H+ (R01158, EC 1.1.1.23). Catalysed by histidinol dehydrogenase: hisD.
  L-Leucine <=> 4-Methyl-2-oxopentanoate. L-Leucine + 2-Oxoglutarate <=> 4-Methyl-2-oxopentanoate + L-Glutamate (R01090, EC 2.6.1.42). Catalysed by branched-chain amino acid aminotransferase: M5I08_14000.

Name of this pathway: Biosynthesis of amino acids - Candidatus Mycobacterium methanotrophicum
KEGG pathway mmeh01230
Class: Pathway map

This map presents a modular architecture of the biosynthesis pathways of twenty amino acids, which may be viewed as consisting of the core part and its extensions. The core part is the KEGG module for conversion of three-carbon compounds from glyceraldehyde-3P to pyruvate, together with the pathways around serine and glycine. This KEGG module is the most conserved one in the KEGG MODULE database and is found in almost all the completely sequenced genomes. The extensions are the pathways containing the reaction modules RM001, RM033, RM032, and RM002 for biosynthesis of branched-chain amino acids (left) and basic amino acids (bottom), and the pathways for biosynthesis of histidine and aromatic amino acids (top right). It is interesting to note that the so-called essential amino acids that cannot be synthesized in human and other organisms generally appear in these extensions. Furthermore, the bottom extension of basic amino acids appears to be most divergent containing multiple pathways for lysine biosynthesis and multiple gene sets for arginine biosynthesis.

## Modules complete in this genome
  Valine/isoleucine biosynthesis, pyruvate => valine / 2-oxobutanoate => isoleucine (M00019)
  Serine biosynthesis, glycerate-3P => serine (M00020)
  Cysteine biosynthesis, serine => cysteine (M00021)
  Histidine biosynthesis, PRPP => histidine (M00026)
  Ornithine biosynthesis, glutamate => ornithine (M00028)
  Formaldehyde assimilation, ribulose monophosphate pathway (M00345)
  Citrate cycle, first carbon oxidation, oxaloacetate => 2-oxoglutarate (M00010)
  Glycolysis, core module involving three-carbon compounds (M00002)
  Pentose phosphate pathway, non-oxidative phase, fructose-6P => ribose-5P (M00007)
  Proline biosynthesis, glutamate => proline (M00015)
  Lysine biosynthesis, succinyl-DAP pathway, aspartate => lysine (M00016)
  Isoleucine biosynthesis, threonine => 2-oxobutanoate => isoleucine (M00570)
  Pentose phosphate pathway, archaea, fructose-6P => ribose-5P (M00580)
  Leucine biosynthesis, 2-oxoisovalerate => 2-oxoisocaproate (M00432)
